One subsystem of AGORA2 Salmonella enterica subsp enterica serovar Enteritidis str CDC 2010K 1745, a genome-scale metabolic model of Salmonella enterica subsp enterica serovar Enteritidis str CDC 2010K 1745, version 2.01: 13 reactions and 14 genes.

1. 4-amino-5-hydroxymethyl-2-methylpyrimidine synthetase
   5-amino-1-(5-phospho-D-ribosyl)imidazole + H2O -> 4-Amino-5-hydroxymethyl-2-methylpyrimidine + glycolaldehyde + 0.5 O2 + phosphate  (cytosol)
   Genes: SEEE1745_RS42890

2. hydroxymethylpyrimidine kinase (ATP), EC 2.7.1.49
   4-Amino-5-hydroxymethyl-2-methylpyrimidine + ATP -> 4-Amino-2-methyl-5-phosphomethylpyrimidine + ADP + H+  (cytosol)
   Genes: SEEE1745_RS29155

3. phosphomethylpyrimidine kinase, EC 2.7.4.7
   4-Amino-2-methyl-5-phosphomethylpyrimidine + ATP -> 2-Methyl-4-amino-5-hydroxymethylpyrimidine diphosphate + ADP  (cytosol)
   Genes: 886727.3.1091_18.peg

4. thiamine-phosphate diphosphorylase, EC 2.5.1.3
   2-Methyl-4-amino-5-hydroxymethylpyrimidine diphosphate + 4-Methyl-5-(2-phosphoethyl)-thiazole + H+ -> Diphosphate + Thiamin monophosphate  (cytosol)
   Genes: SEEE1745_RS42895

5. thiamine-phosphate kinase, EC 2.7.4.16
   ATP + Thiamin monophosphate -> ADP + Thiamine diphosphate  (cytosol)
   Genes: SEEE1745_RS30785

6. Thiamine-phosphate diphosphorylase
   2-Methyl-4-amino-5-hydroxymethylpyrimidine diphosphate + 4-Methyl-5-[2-(phosphonooxy)ethyl]-1,3-thiazole-2-carboxylate + 2 H+ <-> CO2 + Diphosphate + Thiamin monophosphate  (cytosol)
   Genes: 886727.3.4032_5.peg

7. 4-amino-2-methyl-5-phosphomethylpyrimidine synthetase
   5-amino-1-(5-phospho-D-ribosyl)imidazole + H2O + NAD+ -> 4-Amino-2-methyl-5-phosphomethylpyrimidine + 2 Formate + 3 H+ + NADH  (cytosol)

8. 4-amino-2-methyl-5-phosphomethylpyrimidine synthetase
   5-amino-1-(5-phospho-D-ribosyl)imidazole + S-Adenosyl-L-methionine -> 4-Amino-2-methyl-5-phosphomethylpyrimidine + carbon monoxide + 5-Deoxyadenosine + Formate + 2 H+ + L-methionine  (cytosol)
   Genes: 886727.3.4031_16.peg

9. hydroxyethylthiazole kinase, EC 2.7.1.50
   4-Methyl-5-(2-hydroxyethyl)-thiazole + ATP -> 4-Methyl-5-(2-phosphoethyl)-thiazole + ADP + H+  (cytosol)
   Genes: SEEE1745_RS29150

10. tRNA uracil 4-sulfurtransferase
   Adenylyl-[ThiS protein] + S-sulfanylcysteine-[IscS protein] + NADPH <-> AMP + HS-[IscS protein] + NADP+ + Thiocarboxy-[ThiS protein]  (cytosol)
   Genes: 886727.3.1437_21.peg

11. Thiazole synthase
   1-deoxy-D-xylulose 5-phosphate + Iminoglycine + Thiocarboxy-[ThiS protein] <-> 2-[(2R,5Z)-2-Carboxy-4-methylthiazol-5(2H)-ylidene]ethyl phosphate + 2 H2O + H+ + [ThiS protein]  (cytosol)
   Genes: 886727.3.4035.peg

12. thiazole phosphate synthesis
   ATP + L-cysteine + 1-deoxy-D-xylulose 5-phosphate + L-tyrosine -> 4-Hydroxy-benzyl alcohol + 4-Methyl-5-(2-phosphoethyl)-thiazole + L-alanine + AMP + CO2 + H2O + H+ + Diphosphate  (cytosol)
   Genes: unknown genes and SEEE1745_RS42905 and SEEE1745_RS42910 and unknown gene and SEEE1745_RS42900

13. thiamine kinase, EC 2.7.1.89
   ATP + Thiamin -> ADP + H+ + Thiamin monophosphate  (cytosol)
   Genes: SEEE1745_RS43360

Genes: SEEE1745_RS42890, 886727.3.4031_16.peg, 886727.3.4035.peg, SEEE1745_RS29150, SEEE1745_RS29155, 886727.3.1091_18.peg, 886727.3.1437_21.peg, SEEE1745_RS42905, SEEE1745_RS42910, SEEE1745_RS42900, SEEE1745_RS43360, SEEE1745_RS30785, SEEE1745_RS42895, 886727.3.4032_5.peg

Subsystem: Thiamine metabolism